Pathway: Ribosome biogenesis in eukaryotes - Paraburkholderia sp. 22B1P
KEGG pathway pazz03008
Organism: Paraburkholderia sp. 22B1P (Prokaryotes > Bacteria > Betaproteobacteria > Paraburkholderia)
Projected from a reference pathway through KEGG orthologs, so not all of it need apply to this organism.
Only part of this genome's gene assignments is listed here.
Class: Genetic Information Processing > Translation

Genes:
rnc (PBP221_09070): (GenBank) ribonuclease III [K03685; EC 3.1.26.3]
orn (PBP221_08380): oligoribonuclease [K13288; EC 3.1.-.-]
